Pantothenate and CoA biosynthesis in Acetobacter pasteurianus IFO 3283-07
Subsystem of Path2Models BMID000000141586, a genome-scale metabolic model of Acetobacter pasteurianus IFO 3283-07. It holds 19 reactions and 18 genes.
The model assigns no subsystems; reactions are grouped by the KEGG pathway of their KEGG reaction, so a group may be only a fragment of its pathway. Arrows are two-way because the pipeline did not curate directions.

1. 5,6-Dihydrouracil amidohydrolase, EC 3.5.2.2
   H2O + 5,6-dihydrouracil ⇌ H(+) + N-carbamoyl-beta-alaninate  (intracellular)
   Genes: APA07_21680

2. pyruvate:pyruvate acetaldehydetransferase (decarboxylating), EC 2.2.1.6, 4.1.3.18
   H(+) + 2 pyruvate ⇌ CO(2) + 2-acetyllactate  (intracellular)
   Genes: APA07_03810 or APA07_19260 or APA07_19270

3. 2,3-Dihydroxy-3-methylbutanoate:NADP+ oxidoreductase (isomerizing), EC 1.1.1.86
   H(+) + 2-acetyllactate + NADPH ⇌ NADP(+) + 2,3-dihydroxy-3-methylbutanoate  (intracellular)
   Genes: APA07_19250

4. 2,3-Dihydroxy-3-methylbutanoate hydro-lyase, EC 4.2.1.9
   2,3-dihydroxy-3-methylbutanoate ⇌ H2O + 3-methyl-2-oxobutanoate  (intracellular)
   Genes: APA07_13840 or APA07_24800

5. L-Valine:2-oxoglutarate aminotransferase, EC 2.6.1.42, 2.6.1.6
   3-methyl-2-oxobutanoate + L-glutamate ⇌ L-valine zwitterion + 2-oxoglutarate  (intracellular)
   Genes: APA07_19460 or APA07_21420

6. 5,10-Methylenetetrahydrofolate:3-methyl-2-oxobutanoate hydroxymethyltransferase, EC 2.1.2.11
   (6R)-5,10-methylenetetrahydrofolate + H2O + 3-methyl-2-oxobutanoate ⇌ (6S)-5,6,7,8-tetrahydrofolate + 2-dehydropantoate  (intracellular)
   Genes: APA07_08560

7. (R)-Pantoate:NADP+ 2-oxidoreductase, EC 1.1.1.169
   H(+) + NADPH + 2-dehydropantoate ⇌ NADP(+) + (R)-pantoate  (intracellular)
   Genes: APA07_12730 or APA07_22010

8. (R)-Pantoate:beta-alanine ligase (AMP-forming), EC 6.3.2.1
   H(+) + diphosphate(3-) + AMP + (R)-pantothenate ⇌ beta-alanine zwitterion + ATP + (R)-pantoate  (intracellular)
   Genes: APA07_19480

9. Pantothenate amidohydrolase, EC 3.5.1.22
   H2O + (R)-pantothenate ⇌ beta-alanine zwitterion + (R)-pantoate  (intracellular)
   Genes: APA07_19480

10. N-[(R)-4'-Phosphopantothenoyl]-L-cysteine carboxy-lyase, EC 4.1.1.36
   H(+) + N-[(R)-4-phosphonatopantothenoyl]-L-cysteinate ⇌ CO(2) + D-pantetheine 4'-phosphate  (intracellular)
   Genes: APA07_12360

11. ATP:pantothenate 4'-phosphotransferase, EC 2.7.1.33, 2.7.1.34
   H(+) + D-pantetheine 4'-phosphate + ADP ⇌ pantetheine + ATP  (intracellular)
   Genes: APA07_16290

12. ATP:pantetheine-4'-phosphate adenylyltransferase, EC 2.7.7.3
   H(+) + ATP + D-pantetheine 4'-phosphate ⇌ diphosphate(3-) + 3'-dephospho-CoA(2-)  (intracellular)
   Genes: APA07_24310

13. ATP:dephospho-CoA 3'-phosphotransferase, EC 2.7.1.24
   H(+) + CoA + ADP ⇌ ATP + 3'-dephospho-CoA(2-)  (intracellular)
   Genes: APA07_08700

14. Dephospho-CoA nucleotidohydrolase, EC 3.6.1.9
   H2O + 3'-dephospho-CoA(2-) ⇌ 2 H(+) + AMP + D-pantetheine 4'-phosphate  (intracellular)
   Genes: APA07_24310

15. (R)-4'-Phosphopantothenate:L-cysteine ligase, EC 6.3.2.5
   H(+) + diphosphate(3-) + AMP + N-[(R)-4-phosphonatopantothenoyl]-L-cysteinate ⇌ ATP + (R)-4'-phosphopantothenate + L-cysteine zwitterion  (intracellular)
   Genes: APA07_12360

16. (R)-4'-Phosphopantothenate:L-cysteine ligase, EC 6.3.2.5
   (R)-4'-phosphopantothenate + L-cysteine zwitterion + CTP(3-) ⇌ H(+) + diphosphate(3-) + CMP + N-[(R)-4-phosphonatopantothenoyl]-L-cysteinate  (intracellular)
   Genes: APA07_12360

17. ATP:pantothenate 4'-phosphotransferase, EC 2.7.1.33
   H(+) + N-[(R)-4-phosphonatopantothenoyl]-L-cysteinate + ADP ⇌ ATP + N-[(R)-pantothenoyl]-L-cysteinate  (intracellular)
   Genes: APA07_16290

18. ATP:pantothenate 4'-phosphotransferase, EC 2.7.1.33
   H(+) + (R)-4'-phosphopantothenate + ADP ⇌ ATP + (R)-pantothenate  (intracellular)
   Genes: APA07_16290

19. CoA:apo-[acyl-carrier-protein] pantetheinephosphotransferase, EC 2.7.8.-, 2.7.8.7
   CoA + apo-[acyl-carrier protein] ⇌ adenosine 3',5'-bisphosphate + holo-[acyl-carrier protein]  (intracellular)
   Genes: APA07_06460